One subsystem of AGORA2 Brachyspira pilosicoli 95 1000, a genome-scale metabolic model of Brachyspira pilosicoli 95 1000, version 2.01: 13 reactions.

1. Chorismate pyruvate lyase, EC 4.1.3.40
   chorismate → 4-hydroxybenzoate + Pyruvate  (cytosol)

2. Hydroxybenzoate octaprenyltransferase, EC 2.5.1.39
   4-hydroxybenzoate + all-trans-Octaprenyl diphosphate → 3-Octaprenyl-4-hydroxybenzoate + Diphosphate  (cytosol)

3. Octaprenyl-hydroxybenzoate decarboxylase, EC 4.1.1.-
   3-Octaprenyl-4-hydroxybenzoate + H+ → 2-Octaprenylphenol + CO2  (cytosol)

4. 2-Octaprenylphenol hydroxylase (anaerobic)
   2-Octaprenylphenol + 2 ATP + 3 H2O + NAD+ → 2-Octaprenyl-6-hydroxyphenol + 2 ADP + 3 H+ + NADH + 2 phosphate  (cytosol)

5. 2-octaprenyl-6-hydroxyphenol methylase, EC 2.1.1.222, 2.1.1.64
   2-Octaprenyl-6-hydroxyphenol + S-Adenosyl-L-methionine → 2-Octaprenyl-6-methoxyphenol + S-Adenosyl-L-homocysteine + H+  (cytosol)

6. 2-octaprenyl-6-methoxyphenol hydroxylase (anaerobic), EC 1.14.13.-
   2-Octaprenyl-6-methoxyphenol + 2 ATP + 3 H2O + NAD+ → 2-Octaprenyl-6-methoxy-1,4-benzoquinol + 2 ADP + 3 H+ + NADH + 2 phosphate  (cytosol)

7. 2-Octaprenyl-6-methoxy-benzoquinol methylase, EC 2.1.1.201
   2-Octaprenyl-6-methoxy-1,4-benzoquinol + S-Adenosyl-L-methionine → 2-Octaprenyl-3-methyl-6-methoxy- 1,4-benzoquinol + S-Adenosyl-L-homocysteine + H+  (cytosol)

8. 2-Octaprenyl-3-methyl-6-methoxy-1,4-benzoquinol hydroxylase (anaerobic), EC 1.14.13.-
   2-Octaprenyl-3-methyl-6-methoxy- 1,4-benzoquinol + 2 ATP + 3 H2O + NAD+ → 2-Octaprenyl-3-methyl-5-hydroxy-6-methoxy-1,4-benzoquinol + 2 ADP + 3 H+ + NADH + 2 phosphate  (cytosol)

9. 3-Dimethylubiquinonol 3-methyltransferase, EC 2.1.1.64
   2-Octaprenyl-3-methyl-5-hydroxy-6-methoxy-1,4-benzoquinol + S-Adenosyl-L-methionine → S-Adenosyl-L-homocysteine + H+ + Ubiquinol-8  (cytosol)

10. S-adenosylmethione:2-demthylmenaquinone methyltransferase (menaquinone 7), reversed, EC 2.1.1.163
   S-Adenosyl-L-homocysteine + H+ + Menaquinone 7 → 2-Demethylmenaquinone 7 + S-Adenosyl-L-methionine  (cytosol)

11. 1,4-dihydroxy-2-naphthoate polyprenyltransferase, EC 2.5.1.74
   2-Demethylmenaquinone 7 + CO2 + NADH + Diphosphate → 1,4-Dihydroxy-2-naphthoate + all-trans-Heptaprenyl diphosphate + NAD+  (cytosol)

12. 1,4-dihydroxy-2-naphthoate octaprenyltransferase, EC 2.5.1.74
   1,4-Dihydroxy-2-naphthoate + H+ + all-trans-Octaprenyl diphosphate → 2-Demethylmenaquinol 8 + CO2 + Diphosphate  (cytosol)

13. S-adenosylmethione:2-demthylmenaquinone methyltransferase (menaquinone 8)
   2-Demethylmenaquinone 8 + S-Adenosyl-L-methionine → S-Adenosyl-L-homocysteine + H+ + Menaquinone 8  (cytosol)

Subsystem: Ubiquinone and other terpenoid-quinone biosynthesis